Methane metabolism in Streptococcus pneumoniae AP200
Subsystem of 574093.3 (emmamglass/Bacterial_Pathogens_GENRE_Database), a genome-scale metabolic model of Streptococcus pneumoniae AP200. It holds 5 reactions and 7 genes.
The model file names no subsystems; reactions are grouped by the subsystem or pathway that their identifiers have in BiGG, VMH, KEGG or MetaCyc, so a group may be only a fragment of its pathway.
Gene identifiers with a prefix, such as mla:Mlab_0152, appear to be sequence matches in KEGG and can belong to other species.

reaction | equation | compartment | EC | gene rule | PMID
rxn16235_c: (2S)-Lactyl-2-Diphospho-5'-Guanosine:7,8-Didemethyl-8-Hydroxy-5-Deazariboflavin Lactylphosphotransferase | 7,8-didemethyl-8-hydroxy-5-deazariboflavin + lactyl-(2)-diphospho-(5')-guanosine => 10-[(2S,3S,4R)-5-{[(1S)-1-carboxylatoethyl phosphonato]oxy}-2,3,4-trihydroxypentyl]-8-hydroxy- 2,4-dioxo-2H,3H,4H,10H-pyrimido[4,5-b]quinolin-3-ide + H+ + GMP | cytosol | 2.7.8.28 | mla:Mlab_0152 | -
rxn03644_c: D-Arabino-Hex-3-Ulose-6-Phosphate Isomerase | D-arabino-6-Phospho-hex-3-ulose <=> D-fructose-6-phosphate | cytosol | 5.3.1.27 | erb:A4V01_19470 or trs:Terro_1473 | -
rxn34257_c: Phosphofructokinase | ATP + D-fructose-6-phosphate <=> ADP + H+ + D-fructose-1,6-bisphosphate | cytosol | 2.7.1.11 | snp:SPAP_0925 | -
rxn31335_c: Fructose-Bisphosphate Aldolase, Putative | Glycerone-phosphate + Glyceraldehyde3-phosphate <=> D-fructose-1,6-bisphosphate | cytosol | 4.1.2.13 | spn:SP_0605 | -
rxn15964_c: 5,10-methylenetetrahydromethanopterin:glycine hydroxymethyltransferase | H4MPT + L-Serine <=> 5,10-Methylenetetrahydromethanopterin + H2O + Glycine | cytosol | 2.1.2.-, 2.1.2.1 | fnc:HMPREF0946_01282 or sni:INV104_08870 | -

Genes: snp:SPAP_0925, mla:Mlab_0152, erb:A4V01_19470, trs:Terro_1473, spn:SP_0605, fnc:HMPREF0946_01282, sni:INV104_08870